De Novo Triacylglycerol Biosynthesis TG(22:1(13Z)/14:1(9Z)/22:5(7Z,10Z,13Z,16Z,19Z)) (SMP0023509, PW024384)

Organism: Homo sapiens
Category: Metabolic

Summary
A triglyceride (TG, triacylglycerol, TAG, or triacylglyceride) is an ester derived from glycerol and three fatty acids. Triglycerides are the main constituents of body fat in humans and other animals, as well as vegetable fat. They are also present in the blood to enable the bidirectional transference of adipose fat and blood glucose from the liver, and are a major component of human skin oils. (Wikipedia) De novo biosynthesis of triglycerides is also known as the phosphatidic acid pathway, and it is mainly associated with the liver and adipose tissue. All membrane-localized enzymes are coloured dark green in the image. First, dihydroxyacetone phosphate (or glycerone phosphate) from glycolysis is used by the cytosolic enzyme glycerol-3-phosphate dehydrogenase [NAD(+)] to synthesize sn-glycerol 3-phosphate. Second, the mitochondrial outer membrane enzyme glycerol-3-phosphate acyltransferase esterifies an acyl-group to the sn-1 position of sn-glycerol 3-phosphate to form 1-acyl-sn-glycerol 3-phosphate (lysophosphatidic acid or LPA). The next three steps are localized to the endoplasmic reticulum membrane. The enzyme 1-acyl-sn-glycerol-3-phosphate acyltransferase converts LPA into phosphatidic acid (1,2-diacyl-sn-glycerol 3-phosphate) by esterifying an acyl-group to the sn-2 position of the glycerol backbone. Next, magnesium-dependent phosphatidate phosphatase catalyzes the conversion of phosphatidic acid into diacylglycerol. Last, the enzyme diacylglycerol O-acyltransferase synthesizes triacylglycerol from diacylglycerol and a fatty acyl-CoA.

Reactions and transport
1. NADH + Dihydroxyacetone phosphate + Hydrogen Ion => NAD + Glycerol 3-phosphate; catalysed by Glycerol-3-phosphate dehydrogenase [NAD(+)], cytoplasmic (GPD1)
2. Glycerol 3-phosphate + Erucoyl-CoA => Coenzyme A + LPA(22:1(13Z)/0:0); catalysed by Glycerol-3-phosphate acyltransferase 1, mitochondrial (GPAM)
3. LPA(22:1(13Z)/0:0) + Myristoleoyl-CoA => Coenzyme A + PA(22:1(13Z)/14:1(9Z)); catalysed by 1-acyl-sn-glycerol-3-phosphate acyltransferase alpha (AGPAT1)
4. PA(22:1(13Z)/14:1(9Z)) + Water => Phosphate + DG(22:1(13Z)/14:1(9Z)/0:0); catalysed by Phosphatidate phosphatase LPIN1 (LPIN1)
5. Clupanodonoyl-CoA + DG(22:1(13Z)/14:1(9Z)/0:0) => Coenzyme A + TG(22:1(13Z)/14:1(9Z)/22:5(7Z,10Z,13Z,16Z,19Z)); catalysed by Diacylglycerol O-acyltransferase 1 (DGAT1)

Linked pathways
Glycolysis via Dihydroxyacetone phosphate

Proteins
Glycerol-3-phosphate acyltransferase 1, mitochondrial (GPAM, Q9HCL2); Glycerol-3-phosphate dehydrogenase [NAD(+)], cytoplasmic (GPD1, P21695); 1-acyl-sn-glycerol-3-phosphate acyltransferase alpha (AGPAT1, Q99943); Diacylglycerol O-acyltransferase 1 (DGAT1, O75907); Phosphatidate phosphatase LPIN1 (LPIN1, Q14693)

Metabolites
Clupanodonoyl-CoA; Coenzyme A; DG(22:1(13Z)/14:1(9Z)/0:0); Dihydroxyacetone phosphate; Erucoyl-CoA; Glycerol 3-phosphate; Hydrogen Ion; LPA(22:1(13Z)/0:0); Myristoleoyl-CoA; NAD; NADH; PA(22:1(13Z)/14:1(9Z)); Phosphate; TG(22:1(13Z)/14:1(9Z)/22:5(7Z,10Z,13Z,16Z,19Z)); Water

References
PMID 18238778, PMID 21873652, PMID 16214399, PMID 8944226, PMID 24549054, PMID 7772607, PMID 14702039, PMID 17974005